One subsystem of 39777.9 (emmamglass/PATHGENN), a genome-scale metabolic model of Veillonella atypica: 6 reactions and 7 genes.
The model file names no subsystems; reactions are grouped by the subsystem or pathway that their identifiers have in BiGG, VMH, KEGG or MetaCyc, so a group may be only a fragment of its pathway.
The model names genes by KEGG entries, such as dga:DEGR_01000. These are probably homologs, not this organism's own genes.

- BIOT + ATP → Biotinyl-5-AMP + PPi in the cytosol. Biotin:CoA ligase (AMP-forming) (EC 6.2.1.11, 6.3.4.10, 6.3.4.11), encoded by dga:DEGR_01000 or wci:WS105_0555 or vat:B7L28_02625.
- Apo-[carboxylase] + Biotinyl-5-AMP ⇌ Holo-[carboxylase] + AMP + 2 H+ in the cytosol. Biotinyl-5'-AMP:apo-[carboxylase] ligase (AMP-forming) (EC 6.3.4.10, 6.3.4.11, 6.3.4.15), encoded by dga:DEGR_01000 or wci:WS105_0555 or vat:B7L28_02625.
- Pimelate + ATP + CoA → Pimeloyl-CoA + PPi + AMP + H+ in the cytosol. 6-Carboxyhyxanoate:CoA ligase (AMP-forming) (EC 6.2.1.14), encoded by vat:B7L28_04875.
- Pimeloyl-CoA + L-Alanine + H+ ⇌ 8-Amino-7-oxononanoate + CoA + CO2 in the cytosol. 6-Carboxyhexanoyl-Coa:L-Alanine C-Carboxyhexanoyltransferase (Decarboxylating) (EC 2.3.1.47), encoded by vat:B7L28_04870.
- S-Adenosyl-L-methionine + 8-Amino-7-oxononanoate ⇌ 7-8-Diaminononanoate + S-Adenosyl-4-methylthio-2-oxobutanoate in the cytosol. 7,8-diaminonanoate transaminase (EC 2.6.1.62), encoded by vat:B7L28_01015.
- ATP + CO2 + 7-8-Diaminononanoate → Dethiobiotin + ADP + Phosphate + 3 H+ in the cytosol. 7,8-Diaminononanoate:carbon-dioxide cyclo-ligase (EC 6.3.3.3), encoded by vat:B7L28_01010.

Subsystem: Biotin metabolism